One subsystem of Pseudomonas aeruginosa NCGM2 S1 (Bhagyasri20/ScRNA_seq), a genome-scale metabolic model of Pseudomonas aeruginosa: 3 reactions and 4 genes.
The model file names no subsystems; reactions are grouped by the subsystem or pathway that their identifiers have in BiGG, VMH, KEGG or MetaCyc, so a group may be only a fragment of its pathway.

- Proton + Pyruvate + Thiamine diphosphate => Carbon dioxide + Hydroxy ethyl Thiamin diphosphate in the cytosol. Pyruvatethiamin diphosphate acetaldehydetransferase, encoded by 1089456.5.peg.886 and 1089456.5.peg.887.
- Isocitrate + Nicotinamide adenine dinucleotide phosphate <=> Proton + Oxalosuccinate + Nicotinamide adenine dinucleotide phosphate - reduced in the cytosol. Isocitrate:NADP+ Oxidoreductase (Decarboxylating) Ec:1.1.1.42, encoded by 1089456.5.peg.3627 or 1089456.5.peg.3628.
- Proton + Oxalosuccinate => 2-Oxoglutarate + Carbon dioxide in the cytosol. Oxalosuccinate:NADP+ Oxidoreductase (Decarboxylating) Ec:1.1.1.42, encoded by 1089456.5.peg.3627 or 1089456.5.peg.3628.

Subsystem: Energy Production and Conversion